Methane metabolism in Lactobacillus rhamnosus (strain ATCC 53103 / GG)
Subsystem of Path2Models BMID000000142530, a genome-scale metabolic model of Lactobacillus rhamnosus (strain ATCC 53103 / GG). It holds 22 reactions and 56 genes.
The model assigns no subsystems; reactions are grouped by the KEGG pathway of their KEGG reaction, so a group may be only a fragment of its pathway. Arrows are two-way because the pipeline did not curate directions.

1. D-fructose-1,6-bisphosphate D-glyceraldehyde-3-phosphate-lyase (glycerone-phosphate-forming) (MNXR2184_i), EC 4.1.2.13
   D-fructofuranose 1,6-bisphosphate(4-) <-> D-glyceraldehyde 3-phosphate + glycerone phosphate  (intracellular)
   Genes: LRHM_0193 or LRHM_0399 or LRHM_0400 or LRHM_0507 or MetaCyc_GCGS_265_MONOMER or MetaCyc_GCGS_402_MONOMER or MetaCyc_GCGS_403_MONOMER or MetaCyc_GCGS_510_MONOMER or MetaCyc_GCGS_2645_MONOMER or MetaCyc_GCGS_2715_MONOMER or MetaCyc_GCGS_2720_MONOMER

2. ATP:glycerone phosphotransferase (MNXR1537_i), EC 2.7.1.29
   H(+) + ADP + glycerone phosphate <-> ATP + glycerone  (intracellular)
   Genes: LRHM_0490 or LRHM_0491 or MetaCyc_GCGS_493_MONOMER or MetaCyc_GCGS_494_MONOMER or MetaCyc_GCGS_1641_MONOMER

3. ATP:D-fructose-6-phosphate 1-phosphotransferase (MNXR39694_i), EC 2.7.1.11
   H(+) + D-fructofuranose 1,6-bisphosphate(4-) + ADP <-> ATP + beta-D-fructofuranose 6-phosphate(2-)  (intracellular)
   Genes: LRHM_1318 or LRHM_1953 or MetaCyc_GCGS_1361_MONOMER

4. D-Fructose-1,6-bisphosphate 1-phosphohydrolase (MNXR39683_i), EC 3.1.3.11
   H2O + D-fructofuranose 1,6-bisphosphate(4-) <-> beta-D-fructofuranose 6-phosphate(2-) + phosphate  (intracellular)
   Genes: LRHM_1953 or LRHM_1318 or MetaCyc_GCGS_1315_MONOMER or MetaCyc_GCGS_2008_MONOMER

5. acetyl-CoA:phosphate acetyltransferase (MNXR4502_i), EC 2.3.1.8
   CoA + acetyl phosphate(2-) <-> acetyl-CoA(4-) + phosphate  (intracellular)
   Genes: LRHM_0916 or MetaCyc_GCGS_956_MONOMER

6. pyruvate:ferredoxin 2-oxidoreductase (CoA-acetylating) (MNXR56605_i), EC 1.2.7.-, 1.2.7.1
   H(+) + CO(2) + reduced ferredoxin + acetyl-CoA(4-) <-> CoA + oxidized ferredoxin + pyruvate  (intracellular)
   Genes: LRHM_1266 or LRHM_1267 or LRHM_1268 or LRHM_1269 or LRHM_1365

7. ATP:pyruvate,water phosphotransferase (MNXR4414_i), EC 2.7.9.2
   H2O + pyruvate + ATP <-> 2 H(+) + AMP + phosphoenolpyruvate + phosphate  (intracellular)
   Genes: LRHM_1319

8. 2-phospho-D-glycerate hydro-lyase (phosphoenolpyruvate-forming) (MNXR1898_i), EC 4.2.1.11
   H2O + phosphoenolpyruvate <-> 2-phospho-D-glycerate  (intracellular)
   Genes: LRHM_0893 or MetaCyc_GCGS_933_MONOMER

9. 2-Phospho-D-glycerate 2,3-phosphomutase (MNXR4195_i), EC 5.4.2.1, 5.4.2.4
   3-phospho-D-glycerate <-> 2-phospho-D-glycerate  (intracellular)
   Genes: LRHM_1108 or LRHM_1164 or LRHM_1252 or LRHM_1906 or LRHM_1982 or LRHM_2055 or LRHM_2263 or LRHM_2531 or MetaCyc_GCGS_1151_MONOMER or MetaCyc_GCGS_1207_MONOMER or MetaCyc_GCGS_1295_MONOMER or MetaCyc_GCGS_1961_MONOMER or MetaCyc_GCGS_2037_MONOMER or MetaCyc_GCGS_2110_MONOMER or MetaCyc_GCGS_2319_MONOMER or MetaCyc_GCGS_2601_MONOMER

10. ATP:(R)-glycerate 2-phosphotransferase (MNXR2757_i), EC 2.7.1.165, 2.7.1.31
   H(+) + 2-phospho-D-glycerate + ADP <-> D-glycerate + ATP  (intracellular)

11. phosphate:oxaloacetate carboxy-lyase (adding phosphate;phosphoenolpyruvate-forming) (MNXR4381_i), EC 4.1.1.31
   H(+) + oxaloacetate + phosphate <-> CO(2) + H2O + phosphoenolpyruvate  (intracellular)
   Genes: LRHM_1807

12. Formate:NAD+ oxidoreductase (MNXR2200_i), EC 1.2.1.2
   formate + NAD(+) <-> NADH(2-) + CO(2)  (intracellular)

13. methanol:NAD+ oxidoreductase (MNXR640_i), EC 1.1.1.244
   H(+) + NADH(2-) + formaldehyde <-> methanol + NAD(+)  (intracellular)
   Genes: MetaCyc_GCGS_2826_MONOMER

14. 3-Phospho-D-glycerate:NAD+ 2-oxidoreductase (MNXR4184_i), EC 1.1.1.95
   H(+) + NADH(2-) + 3-phospho-hydroxypyruvate <-> 3-phospho-D-glycerate + NAD(+)  (intracellular)
   Genes: MetaCyc_GCGS_1465_MONOMER

15. (S)-malate:NAD+ oxidoreductase (MNXR3464_i), EC 1.1.1.299, 1.1.1.37, 1.1.1.38
   H(+) + NADH(2-) + oxaloacetate <-> NAD(+) + (S)-malate  (intracellular)

16. ATP:acetate phosphotransferase (MNXR390_i), EC 2.7.2.1, 2.7.2.15
   acetyl phosphate(2-) + ADP <-> acetate + ATP  (intracellular)
   Genes: LRHM_0190 or LRHM_2100 or MetaCyc_GCGS_190_MONOMER or MetaCyc_GCGS_2155_MONOMER

17. S-(hydroxymethyl)glutathione synthase (MNXR2064_i), EC 4.4.1.22
   formaldehyde + glutathione <-> S-(hydroxymethyl)glutathione(1-)  (intracellular)

18. O-phospho-L-serine phosphohydrolase (MNXR4486_i), EC 3.1.3.2, 3.1.3.26, 3.1.3.3, 3.1.3.8
   H2O + O-phospho-L-serine <-> L-serine + phosphate  (intracellular)

19. 5,10-Methylenetetrahydrofolate:glycine hydroxymethyltransferase (MNXR2619_i), EC 2.1.2.1
   (6R)-5,10-methylenetetrahydrofolate + H2O + glycine <-> L-serine + (6S)-5,6,7,8-tetrahydrofolate  (intracellular)
   Genes: LRHM_1122 or MetaCyc_GCGS_1165_MONOMER

20. 5,10-methylenetetrahydromethanopterin:glycine hydroxymethyltransferase (MNXR18595_i), EC 2.1.2.-, 2.1.2.1
   H2O + glycine + 5,10-methylenetetrahydromethanopterin(3-) <-> L-serine + 5,6,7,8-tetrahydromethanopterin(3-)  (intracellular)
   Genes: LRHM_1122

21. L-Serine:glyoxylate aminotransferase (MNXR5465_i), EC 2.6.1.45
   L-serine + glyoxylate <-> glycine + 3-hydroxypyruvate  (intracellular)
   Genes: LRHM_1122

22. 3-Phosphoserine:2-oxoglutarate aminotransferase (MNXR32268_i), EC 2.6.1.52
   2-oxoglutarate + O-phospho-L-serine <-> 3-phospho-hydroxypyruvate + L-glutamate  (intracellular)

Genes: LRHM_0193, LRHM_0399, LRHM_0400, LRHM_0507, MetaCyc_GCGS_265_MONOMER, MetaCyc_GCGS_402_MONOMER, MetaCyc_GCGS_403_MONOMER, MetaCyc_GCGS_510_MONOMER, MetaCyc_GCGS_2645_MONOMER, MetaCyc_GCGS_2715_MONOMER, MetaCyc_GCGS_2720_MONOMER, LRHM_0893, MetaCyc_GCGS_933_MONOMER, LRHM_1108, LRHM_1164, LRHM_1252, LRHM_1906, LRHM_1982, LRHM_2055, LRHM_2263, LRHM_2531, MetaCyc_GCGS_1151_MONOMER, MetaCyc_GCGS_1207_MONOMER, MetaCyc_GCGS_1295_MONOMER, MetaCyc_GCGS_1961_MONOMER, MetaCyc_GCGS_2037_MONOMER, MetaCyc_GCGS_2110_MONOMER, MetaCyc_GCGS_2319_MONOMER, MetaCyc_GCGS_2601_MONOMER, LRHM_1318, LRHM_1953, MetaCyc_GCGS_1361_MONOMER, MetaCyc_GCGS_1315_MONOMER, MetaCyc_GCGS_2008_MONOMER, LRHM_1122, MetaCyc_GCGS_1165_MONOMER, LRHM_0916, MetaCyc_GCGS_956_MONOMER, LRHM_0190, LRHM_2100, MetaCyc_GCGS_190_MONOMER, MetaCyc_GCGS_2155_MONOMER, LRHM_0490, LRHM_0491, MetaCyc_GCGS_493_MONOMER, MetaCyc_GCGS_494_MONOMER, MetaCyc_GCGS_1641_MONOMER, LRHM_1266, LRHM_1267, LRHM_1268, LRHM_1269, LRHM_1365, LRHM_1807, LRHM_1319, MetaCyc_GCGS_2826_MONOMER, MetaCyc_GCGS_1465_MONOMER